bin39.mdl (vicru93/Community-scale-metabolic-modelling-in-AD): Histidine metabolism
Organism: an organism or community that the file does not name
16 reactions and 19 genes.
The model file names no subsystems; reactions are grouped by the subsystem or pathway that their identifiers have in BiGG, VMH, KEGG or MetaCyc, so a group may be only a fragment of its pathway.

- H2O + H+ + 4-Imidazolone-5-propanoate → N-Formimino-L-glutamate in the cytosol. 4-imidazolone-5-propanoate amidohydrolase (EC 3.5.2.7), encoded by bin39.fa_assembly.RAST.CDS.69 and bin39.fa_assembly.RAST.CDS.69_mRNA.
- L-Glutamate + 5-Formiminotetrahydrofolate ⇌ Tetrahydrofolate + N-Formimino-L-glutamate in the cytosol. 5-Formiminotetrahydrofolate:L-glutamate N-formiminotransferase (EC 2.1.2.5), encoded by bin39.fa_assembly.RAST.CDS.68 or bin39.fa_assembly.RAST.CDS.68.
- H2O + NAD + Imidazole acetaldehyde → NADH + 2 H+ + 4-Imidazoleacetate in the cytosol. Imidazole acetaldehyde:NAD+ oxidoreductase (EC 1.2.1.3), encoded by bin39.fa_assembly.RAST.CDS.623 and bin39.fa_assembly.RAST.CDS.623_mRNA and bin39.fa_assembly.RAST.CDS.624 and bin39.fa_assembly.RAST.CDS.2450 and bin39.fa_assembly.RAST.CDS.1839_mRNA and bin39.fa_assembly.RAST.CDS.624_mRNA and bin39.fa_assembly.RAST.CDS.2450_mRNA and bin39.fa_assembly.RAST.CDS.1839.
- H+ + 4-Imidazolone-5-propanoate ⇌ H2O + Urocanate in the cytosol. 4,5-Dihydro-4-oxo-5-imidazolepropanoate hydro-lyase (EC 4.2.1.49), encoded by bin39.fa_assembly.RAST.CDS.804_mRNA and bin39.fa_assembly.RAST.CDS.804.
- ATP + PRPP → Phosphoribosyl-ATP + PPi + H+ in the cytosol. 1-(5-phospho-D-ribosyl)-ATP:diphosphate phospho-alpha-D-ribosyl-transferase (EC 2.4.2.17), no gene assigned.
- H2O + Phosphoribosyl-ATP → PPi + 2 H+ + Phosphoribosyl-AMP in the cytosol. Phosphoribosyl-ATP pyrophosphohydrolase (EC 3.6.1.31), no gene assigned.
- Phosphoribosyl-AMP + H2O → phosphoribosylformiminoaicar-phosphate in the cytosol. 1-(5-phospho-D-ribosyl)-AMP 1,6-hydrolase (EC 3.5.4.19), no gene assigned.
- H+ + phosphoribosylformiminoaicar-phosphate → phosphoribulosylformimino-AICAR-phosphate in the cytosol. N-(5'-Phospho-D-ribosylformimino)-5-amino-1- (5''-phospho-D-ribosyl)-4-imidazolecarboxamide ketol-isomerase (EC 5.3.1.16), no gene assigned.
- L-Glutamine + phosphoribulosylformimino-AICAR-phosphate → L-Glutamate + 2 H+ + D-erythro-imidazol-glycerol-phosphate + AICAR in the cytosol. Imidazole-glycerol-3-phosphate synthase (EC 2.4.2.-, 4.3.2.10, 4.1.3.-), encoded by bin39.fa_assembly.RAST.CDS.1649_mRNA and bin39.fa_assembly.RAST.CDS.1649.
- L-Glutamate + Formamide → H2O + N-Formimino-L-glutamate in the cytosol. N-Formimino-L-glutamate formiminohydrolase (EC 3.5.3.8), encoded by bin39.fa_assembly.RAST.CDS.2066 and bin39.fa_assembly.RAST.CDS.2066_mRNA.
- imidazole acetol-phosphate + L-Glutamate → L-histidinol-phosphate + 2-Oxoglutarate in the cytosol. 5-Amino-2-oxopentanoate:2-oxoglutarate aminotransferase (EC 2.6.1.9), no gene assigned.
- H2O + L-histidinol-phosphate → L-Histidinol + Phosphate in the cytosol. L-Histidinol-phosphate phosphohydrolase (EC 3.1.3.15), no gene assigned.
- NAD + L-Histidinol → L-Histidinal + NADH + H+ in the cytosol. L-Histidinol:NAD+ oxidoreductase (EC 1.1.1.23), no gene assigned.
- H2O + NAD + L-Histidinal → NADH + 2 H+ + L-Histidine in the cytosol. L-Histidinal:NAD+ oxidoreductase (EC 1.1.1.23), no gene assigned.
- L-Histidine → NH3 + Urocanate in the cytosol. L-histidine ammonia-lyase (urocanate-forming) (EC 4.3.1.3), encoded by bin39.fa_assembly.RAST.CDS.141_mRNA and bin39.fa_assembly.RAST.CDS.141.
- D-erythro-imidazol-glycerol-phosphate → H2O + imidazole acetol-phosphate in the cytosol. D-erythro-1-(Imidazol-4-yl)glycerol 3-phosphate hydro-lyase (EC 4.2.1.19), no gene assigned.